YL44 (AGStecher/OMM12-Resource): folate transformations II
Organism: Akkermansia muciniphila
16 reactions and 7 genes.

1. 5-Methyltetrahydrofolate:L-homocysteine S-methyltransferase, EC 2.1.1.13
   Homocysteine + 5-Methyltetrahydrofolate -> L-Methionine + Tetrahydrofolate  (cytosol)
   Genes: QQR34041_1

2. 5,6,7,8-Tetrahydrofolate:NAD+ oxidoreductase, EC 1.5.1.3, 1.5.1.4
   NAD + Tetrahydrofolate <-> H+ + NADH + Dihydrofolate  (cytosol)
   Genes: QQR34099_1

3. 5,6,7,8-Tetrahydrofolate:NADP+ oxidoreductase, EC 1.5.1.3, 1.5.1.4
   NADP + Tetrahydrofolate <-> H+ + NADPH + Dihydrofolate  (cytosol)
   Genes: QQR34099_1

4. Dihydrofolate:NAD+ oxidoreductase, EC 1.5.1.3, 1.5.1.4
   NAD + Dihydrofolate <-> H+ + NADH + Folate  (cytosol)
   Genes: QQR34099_1

5. Dihydrofolate:NADP+ oxidoreductase, EC 1.5.1.3, 1.5.1.4
   H+ + NADPH + Folate -> NADP + Dihydrofolate  (cytosol)
   Genes: QQR34099_1

6. 5,6,7,8-tetrahydrofolate:NADP+ oxidoreductase, EC 1.5.1.3, 1.5.1.4
   2 H+ + 2 NADPH + Folate -> 2 NADP + Tetrahydrofolate  (cytosol)
   Genes: QQR34099_1

7. Formate:tetrahydrofolate ligase (ADP-forming), EC 6.3.4.3
   ATP + Formate + Tetrahydrofolate -> Phosphate + ADP + 10-Formyltetrahydrofolate  (cytosol)
   Genes: QQR33950_1

8. 5,10-Methenyltetrahydrofolate 5-hydrolase(decyclizing), EC 3.5.4.9
   H2O + 5-10-Methenyltetrahydrofolate <-> H+ + 10-Formyltetrahydrofolate  (cytosol)
   Genes: QQR33715_1

9. 5,10-Methylenetetrahydrofolate:glycine hydroxymethyltransferase, EC 2.1.2.1
   H2O + Glycine + 5-10-Methylenetetrahydrofolate <-> L-Serine + Tetrahydrofolate  (cytosol)
   Genes: QQR33703_1

10. 5,10-methylenetetrahydromethanopterin:glycine hydroxymethyltransferase, EC 2.1.2.1
   L-Serine + H4MPT -> H2O + Glycine + 5,10-Methylenetetrahydromethanopterin  (cytosol)
   Genes: QQR33703_1 Closed in the default model.

11. TMDSf, EC 2.1.1.45
   5-10-Methylenetetrahydrofolate + dUMP + FMNH2 <-> H+ + FMN + Tetrahydrofolate + dTMP  (cytosol)
   Genes: QQR34100_1

12. 5,6,7,8-Tetrahydrofolate:NAD+ oxidoreductase, EC 1.5.1.3, 1.5.1.4
   2 H+ + 2 NADH + Folate -> 2 NAD + Tetrahydrofolate  (cytosol)
   Genes: QQR34099_1

13. 5,10-methylenetetrahydrofolate:NADP+ oxidoreductase, EC 1.5.1.5
   NADP + 5-10-Methylenetetrahydrofolate <-> NADPH + 5-10-Methenyltetrahydrofolate  (cytosol)
   Genes: QQR33715_1

14. 5,10-Methylenetetrahydrofolate:dUMP C-methyltransferase, EC 2.1.1.45
   5-10-Methylenetetrahydrofolate + dUMP -> Dihydrofolate + dTMP  (cytosol)
   Genes: QQR34100_1

15. 5-Formyltetrahydrofolate cyclo-ligase (ADP-forming), EC 6.3.3.2
   ATP + 5-Formyltetrahydrofolate -> Phosphate + ADP + 5-10-Methenyltetrahydrofolate  (cytosol)

16. 5-methyltetrahydropteroyltri-L-glutamate:L-selenohomocysteine Se-methyltransferase, EC 2.1.1.14
   5-Methyltetrahydropteroyltri-L-glutamate + Selenohomocysteine <-> Tetrahydropteroyltri-L-glutamate + Selenomethionine  (cytosol)
   Genes: QQR32709_1 or QQR34041_1

Genes: QQR34099_1, QQR33950_1, QQR33703_1, QQR34041_1, QQR33715_1, QQR34100_1, QQR32709_1